Alcanivorax-pacificus (paromita98/RECONSTRUCTION-OF-GENOME-SCALE-METABOLIC-MODEL): glucose degradation (oxidative)
Organism: Isoalcanivorax pacificus
9 reactions and 1 gene.

1. L-Arabinono-1,5-lactone lactonohydrolase (rxn01829_c0), EC 3.1.1.17
   H2O + L-Arabinono-1,5-lactone -> H+ + L-Arabinonate  (cytosol)

2. L-Gulono-1,4-lactone lactonohydrolase (rxn02100_c0), EC 3.1.1.17
   H2O + L-Gulonolactone <-> H+ + Gulonate  (cytosol)

3. epsilon-Caprolactone lactonohydrolase (rxn02663_c0), EC 3.1.1.17
   H2O + 2-Oxepanone -> H+ + 6-Hydroxyhexanoate  (cytosol)

4. L-Dehydroascorbate lactonohydrolase (rxn03275_c0), EC 3.1.1.17
   H2O + Dehydroascorbate -> 2,3-Dioxo-L-gulonate  (cytosol)

5. D-glucose:ubiquinone oxidoreductase (rxn07122_c0), EC 1.1.5.2
   D-Glucose + Q -> Gluconolactone + QH2  (cytosol)

6. D-Glucono-1,5-lactone lactonohydrolase (rxn01107_c0), EC 3.1.1.17
   H2O + Gluconolactone -> H+ + GLCN  (cytosol)

7. D-Gluconate:(acceptor) 2-oxidoreductase (rxn01279_c0), EC 1.1.99.3
   H+ + FAD + GLCN -> FADH2 + 2-Dehydro-D-gluconate  (cytosol)
   Genes: NZ_CP004387_1_3918085_3919212

8. D-glucose:ubiquinone oxidoreductase (rxn15632_c0), EC 1.1.5.2
   beta-D-Glucose + Q -> Gluconolactone + QH2  (cytosol)

9. D-glucose:ubiquinone oxidoreductase (rxn15633_c0), EC 1.1.5.2
   Q + ALPHA-D-GLUCOSE -> Gluconolactone + QH2  (cytosol)